Pathway: Arginine and proline metabolism - Flavobacterium psychrophilum FPG3
KEGG pathway fpo00330
Organism: Flavobacterium psychrophilum FPG3 (Prokaryotes > Bacteria > Bacteroidota > Flavobacterium)
Projected from a reference pathway through KEGG orthologs, so not all of it need apply to this organism.
Only part of this genome's gene assignments is listed here.
Class: Metabolism > Amino acid metabolism

## Polyamine biosynthesis, arginine => agmatine => putrescine => spermidine (module M00133, partly present)
Step 1: L-Arginine => Agmatine. L-Arginine <=> Agmatine + CO2 (R00566, EC 4.1.1.19). Catalysed by arginine decarboxylase: FPG3_09505.
Step 2: Agmatine => Putrescine. Agmatine + H2O <=> Putrescine + Urea (R01157, EC 3.5.3.11). Catalysed by agmatinase: FPG3_11250.
Step 3: New starting compound: S-Adenosyl-L-methionine => S-Adenosylmethioninamine. Reaction R00178.
Step 4: S-Adenosylmethioninamine + Putrescine => Spermidine. Reaction R01920.

## Further reactions
  N4-Acetylaminobutanal => 4-Acetamidobutanoate. N4-Acetylaminobutanal + NAD+ + H2O <=> 4-Acetamidobutanoate + NADH + H+ (R05050, EC 1.2.1.3). Catalysed by aldehyde dehydrogenase (NAD+): FPG3_06520.
  L-Ornithine <=> L-Glutamate 5-semialdehyde. L-Ornithine + 2-Oxoglutarate <=> L-Glutamate 5-semialdehyde + L-Glutamate (R00667, EC 2.6.1.13). Catalysed by ornithine--oxo-acid transaminase: rocD (FPG3_06095).
  4-Aminobutyraldehyde => 4-Aminobutanoate. 4-Aminobutyraldehyde + NADP+ + H2O <=> 4-Aminobutanoate + NADPH + H+ (R01986, EC 1.2.1.3). Catalysed by aldehyde dehydrogenase (NAD+): FPG3_06520.
  4-Aminobutyraldehyde => 4-Aminobutanoate. 4-Aminobutyraldehyde + NAD+ + H2O <=> 4-Aminobutanoate + NADH + H+ (R02549, EC 1.2.1.3). Catalysed by aldehyde dehydrogenase (NAD+): FPG3_06520.
  L-erythro-4-Hydroxyglutamate => (4R)-4-Hydroxy-2-oxoglutarate. L-erythro-4-Hydroxyglutamate + 2-Oxoglutarate <=> (4R)-4-Hydroxy-2-oxoglutarate + L-Glutamate (R05052, EC 2.6.1.1). Catalysed by aspartate aminotransferase: FPG3_02165, FPG3_09575.

## Modules complete in this genome
  Proline metabolism (M00972)
